Organism: Saccharomyces cerevisiae S288C
Source: YMDB

Reactions of these enzymes among the pathway's metabolites
1. PA(14:1(9Z)/14:1(11Z)) + Hydrogen Ion + Cytidine triphosphate => Pyrophosphate + CDP-DG(14:1(9Z)/14:1(11Z)); enzyme: Phosphatidate cytidylyltransferase (CDS1), Phosphatidate cytidylyltransferase, mitochondrial (TAM41)
2. CDP-DG(14:1(9Z)/14:1(11Z)) + Glycerol 3-phosphate => PGP(16:0/16:0) + Hydrogen Ion + Cytidine monophosphate; enzyme: CDP-diacylglycerol--glycerol-3-phosphate 3-phosphatidyltransferase (PGS1)
3. PGP(16:0/16:0) + water => phosphate + PG(16:0/16:0); enzyme: Phosphatidylglycerophosphatase GEP4, mitochondrial (GEP4)
4. PG(16:0/16:0) + CDP-DG(16:1(9Z)/18:0) => Cytidine monophosphate + Hydrogen Ion + CL(14:1(9Z)/14:1(11Z)/16:1(9Z)/18:0); enzyme: Cardiolipin synthase (CRD1)
5. CL(14:1(9Z)/14:1(11Z)/16:1(9Z)/18:0) => 1-MLCL(0:0/16:0/16:0/16:0); enzyme: Cld1p (N1P9W4)
6. 2-MLCL(16:0/16:0/16:0/0:0) => CL(14:1(9Z)/14:1(11Z)/16:1(9Z)/18:0); enzyme: Taz1p (N1NWI7)

Proteins
Probable 1-acyl-sn-glycerol-3-phosphate acyltransferase (SLC1, YDL052C, P33333); Glycerol-3-phosphate O-acyltransferase 1 (GPT1, YBL011W, P32784); Glycerol-3-phosphate O-acyltransferase 2 (GPT2, YKR067W, P36148); Lysophospholipid acyltransferase (ALE1, YOR175C, Q08548); CDP-diacylglycerol--glycerol-3-phosphate 3-phosphatidyltransferase (PGS1, YCL004W, P25578); Phosphatidate cytidylyltransferase (CDS1, YBR029C, P38221); Cardiolipin synthase (CRD1, YDL142C, Q07560); Lipase 5 (TGL5, YOR081C, Q12043); Lipase 4 (TGL4, YKR089C, P36165); Phosphatidylglycerophosphatase GEP4, mitochondrial (GEP4, YHR100C, P38812); Taz1p (N1NWI7); Cld1p (N1P9W4); Mitochondrial distribution and morphology protein 35 (MDM35, YKL053C-A, O60200); Mitochondrial distribution and morphology protein 10 (MDM10, YAL010C, P18409); Maintenance of mitochondrial morphology protein 1 (MMM1, YLL006W, P41800); Mitochondrial distribution and morphology protein 34 (MDM34, YGL219C, P53083); Phosphatidate cytidylyltransferase, mitochondrial (TAM41, YGR046W, P53230); Protein UPS1, mitochondrial (UPS1, YLR193C, Q05776); Lysophosphatidic acid:oleoyl-CoA acyltransferase 1 (LOA1, YPR139C, Q06508); Mitochondrial distribution and morphology protein 12 (MDM12, YOL009C, Q92328)

Metabolites
Coenzyme A; Glycerol 3-phosphate; Pyrophosphate; LPA(16:0/0:0); Cytidine triphosphate; Palmityl-CoA; Dihydroxyacetone phosphate; Cytidine monophosphate; NADPH; NADP; hexadec-2-enoyl-CoA; palmitoyl-CoA; hydron; water; phosphate; PA(16:0/16:1(9Z)); CL(14:1(9Z)/14:1(11Z)/16:1(9Z)/18:0); 1-MLCL(0:0/16:0/16:0/16:0); 2-MLCL(16:0/16:0/16:0/0:0); CDP-DG(14:1(9Z)/14:1(11Z)); CDP-DG(16:1(9Z)/18:0); PA(14:1(9Z)/14:1(11Z)); PGP(16:0/16:0); PG(16:0/16:0); Glycerone phosphate

Pathway: Cardiolipin Biosynthesis CL(14:1(9Z)/14:1(11Z)/16:1(9Z)/18:0) (PW010446)